Lactobacillus delbrueckii subsp. bulgaricus strain ND04 (Tjmoutinho/Lactobacillus): genome-scale metabolic model of Lactobacillus delbrueckii subsp. bulgaricus
File 1585.25.xml in the GitHub repository Tjmoutinho/Lactobacillus.

The model has 944 reactions, 1030 metabolites and 464 genes. Metabolites by compartment: cytosol 938, extracellular 92.
The model file names no subsystems; reactions are grouped by the subsystem or pathway that their identifiers have in BiGG, VMH, KEGG or MetaCyc, so a group may be only a fragment of its pathway.

Subsystems (reactions, genes):
- Reactions with no subsystem: 260, 181
- Transport: 93, 68
- Exchange and demand reactions: 93, 0
- Purine metabolism: 48, 37
- Pyrimidine metabolism: 40, 47
- Fatty acid biosynthesis: 18, 4
- Glycolysis / Gluconeogenesis: 17, 21
- Glycine, serine and threonine metabolism: 17, 18
- Porphyrin and chlorophyll metabolism: 16, 2
- Cysteine and methionine metabolism: 15, 17
- Folate biosynthesis: 12, 9
- Amino sugar and nucleotide sugar metabolism: 12, 10
- One carbon pool by folate: 11, 7
- Pentose phosphate pathway: 11, 9
- Pantothenate and CoA biosynthesis: 10, 5
- Nicotinate and nicotinamide metabolism: 10, 8
- Glycerophospholipid metabolism: 9, 14
- Alanine, aspartate and glutamate metabolism: 9, 7
- Terpenoid backbone biosynthesis: 9, 8
- Peptidoglycan biosynthesis: 7, 5
- Galactose metabolism: 7, 8
- Lysine biosynthesis: 7, 4
- Vitamin B6 metabolism: 7, 5
- Pyruvate metabolism: 7, 16
- Fructose and mannose metabolism: 7, 6
- Naphthalene degradation: 7, 5
- Propanoate metabolism: 6, 7
- Arginine and proline metabolism: 6, 6
- Fatty acid elongation: 6, 1
- Anthocyanin biosynthesis: 6, 1
- Histidine metabolism: 6, 7
- Ubiquinone and other terpenoid-quinone biosynthesis: 6, 0
- Tryptophan metabolism: 5, 3
- Pentose and glucuronate interconversions: 5, 5
- Riboflavin metabolism: 5, 4
- Starch and sucrose metabolism: 4, 9
- Primary bile acid biosynthesis: 4, 2
- Streptomycin biosynthesis: 4, 5
- Atrazine degradation: 4, 3
- Retinol metabolism: 4, 5
- Glyoxylate and dicarboxylate metabolism: 4, 3
- Valine, leucine and isoleucine degradation: 4, 2
- Thiamine metabolism: 4, 7
- Tyrosine metabolism: 4, 10
- Sphingolipid metabolism: 3, 2
- Geraniol degradation: 3, 1
- Chloroalkane and chloroalkene degradation: 3, 5
- Drug metabolism - cytochrome P450: 3, 4
- Glutathione metabolism: 3, 3
- D-Glutamine and D-glutamate metabolism: 3, 3
- Limonene and pinene degradation: 2, 1
- Methane metabolism: 2, 5
- beta-Alanine metabolism: 2, 2
- Phenylalanine, tyrosine and tryptophan biosynthesis: 2, 3
- Ascorbate and aldarate metabolism: 2, 2
- Taurine and hypotaurine metabolism: 2, 2
- Phenylalanine metabolism: 2, 6
- Fatty Acid Degradation: 2, 5
- Steroid biosynthesis: 2, 1
- Carbon fixation in photosynthetic organisms: 2, 2
- Ether lipid metabolism: 2, 1
- superpathway of chorismate metabolism: 2, 2
- Polycyclic aromatic hydrocarbon degradation: 2, 1
- D-Alanine metabolism: 2, 2
- Carotenoid biosynthesis: 2, 3
- Glycerolipid metabolism: 2, 5
- Glycosphingolipid biosynthesis - ganglio series: 2, 2
- Zeatin biosynthesis: 2, 1
- Drug metabolism - other enzymes: 2, 2
- Benzoate degradation: 2, 1
- glycine betaine biosynthesis IV (from glycine): 2, 0
- S-adenosyl-L-methionine cycle I: 1, 2
- homospermidine biosynthesis: 1, 1
- (aminomethyl)phosphonate degradation: 1, 1
- Tropane, piperidine and pyridine alkaloid biosynthesis: 1, 1
- Phosphonate and phosphinate metabolism: 1, 1
- pyruvate fermentation to opines: 1, 1
- poly(ribitol phosphate) wall teichoic acid biosynthesis I (B. subtilis): 1, 1
- fructan biosynthesis: 1, 1
- glycerol degradation I: 1, 1
- citrate lyase activation: 1, 1
- Clavulanic acid biosynthesis: 1, 1
- Synthesis and degradation of ketone bodies: 1, 1
- succinoglycan biosynthesis: 1, 2
- Lysine degradation: 1, 0
- Flavone and flavonol biosynthesis: 1, 1
- Butanoate metabolism: 1, 1
- rubber biosynthesis: 1, 1
- Nitrogen metabolism: 1, 1
- sophoraflavanone G biosynthesis: 1, 1
- heterolactic fermentation: 1, 1
- ATP biosynthesis: 1, 5
- Citrate cycle (TCA cycle): 1, 1
- Lipopolysaccharide biosynthesis: 1, 1
- superpathway of methylglyoxal degradation: 1, 3
- lactose degradation II: 1, 1
- Cyanoamino acid metabolism: 1, 1
- Metabolism of xenobiotics by cytochrome P450: 1, 4
- L-methionine salvage from L-homocysteine: 1, 2
- vicianin bioactivation: 1, 3
- L-lysine biosynthesis V: 1, 1
- C5-Branched dibasic acid metabolism: 1, 1
- sedoheptulose bisphosphate bypass: 1, 4
- pentose phosphate pathway (oxidative branch) I: 1, 1
- 2'-deoxymugineic acid phytosiderophore biosynthesis: 1, 1
- enterobacterial common antigen biosynthesis: 1, 0
- trehalose biosynthesis I: 1, 0
- L-leucine degradation I: 1, 0
- L-isoleucine degradation I: 1, 0

Biomass reaction GramPositiveBiomass auto biomass: 41.2914 ATP + 0.00793966 NAD + 0.00793966 NADP + 0.00793966 CoA + 0.00793966 FAD + 0.00793966 Pyridoxal phosphate + 0.00793966 S-Adenosyl-L-methionine + 0.261005 L-Glutamate + 0.00793966 Heme + 0.00793966 Mn2+ + 0.409331 Glycine + 0.00793966 Zn2+ + 0.267561 L-Alanine + 0.0424026 GTP + 0.323695 L-Lysine + 0.148326 L-Aspartate + 0.00793966 GSH + 0.00793966 Sulfate + 0.193398 L-Arginine + 0.0261242 CTP + 0.261005 L-Glutamine + 0.216753 L-Serine + 0.00793966 TPP + 0.00793966 Cu2+ + 0.113498 L-Methionine + 0.0282247 UTP + 0.00793966 Ca2+ + 0.0544956 L-Tryptophan + 0.176189 L-Phenylalanine + 41.257 H+ + 0.11104 L-Tyrosine + 0.056954 L-Cysteine + 0.00793966 Tetrahydrofolate + 0.00793966 Cl- + 0.34746 L-Leucine + 0.0135442 dATP + 0.00793966 Putrescine + 0.0819482 L-Histidine + 0.161028 L-Proline + 0.148326 L-Asparagine + 0.00793966 Co2+ + 0.307716 L-Valine + 0.186842 L-Threonine + 0.00793966 Calomide + 0.00793966 10-Formyltetrahydrofolate + 0.00793966 K+ + 0.00793966 Riboflavin + 0.0133293 dGTP + 0.00793966 Mg + 0.00793966 Spermidine + 0.270429 L-Isoleucine + 0.00793966 5-Methyltetrahydrofolate + 0.0133293 dCTP + 0.0135442 TTP + 0.00793966 Siroheme + 0.00180606 Bactoprenyl diphosphate + 0.00793966 Fe2+ + 0.00793966 fe3 + 0.00180606 tcam + 0.00793966 ACP + 0.00793966 2-Demethylmenaquinone 8 + 0.00793966 Menaquinone 8 + 0.00858713 phosphatidylethanolamine dioctadecanoyl + 0.00858713 Phosphatidylglycerol dioctadecanoyl + 0.00793966 Ubiquinone-8 + 0.00180606 Peptidoglycan polymer (n subunits) + 0.00180606 glycerol teichoic acid (n=45), linked, unsubstituted + 0.00180606 glycerol teichoic acid (n=45), linked, D-ala substituted + 0.00180606 glycerol teichoic acid (n=45), linked, glucose substituted + 0.00858713 Diisoheptadecanoylphosphatidylethanolamine + 0.00858713 Dianteisoheptadecanoylphosphatidylethanolamine + 0.00858713 Diisoheptadecanoylphosphatidylglycerol + 0.00858713 Dianteisoheptadecanoylphosphatidylglycerol + 0.00180606 Stearoyllipoteichoic acid (n=24), linked, unsubstituted + 0.00180606 Isoheptadecanoyllipoteichoic acid (n=24), linked, unsubstituted + 0.00180606 Anteisoheptadecanoyllipoteichoic acid (n=24), linked, unsubstituted + 0.00180606 Stearoyllipoteichoic acid (n=24), linked, glucose substituted + 0.00180606 Isoheptadecanoyllipoteichoic acid (n=24), linked, glucose substituted + 0.00180606 Anteisoheptadecanoyllipoteichoic acid (n=24), linked, glucose substituted + 0.00180606 Stearoyllipoteichoic acid (n=24), linked, N-acetyl-D-glucosamine + 0.00180606 Isoheptadecanoyllipoteichoic acid (n=24), linked, N-acetyl-D-glucosamine + 0.00180606 Anteisoheptadecanoyllipoteichoic acid (n=24), linked, N-acetyl-D-glucosamine + 0.00180606 Stearoyllipoteichoic acid (n=24), linked, D-alanine substituted + 0.00180606 Isoheptadecanoyllipoteichoic acid (n=24), linked, D-alanine substituted + 0.00180606 Anteisoheptadecanoyllipoteichoic acid (n=24), linked, D-alanine substituted + 0.00858713 Stearoylcardiolipin (B. subtilis) + 0.00858713 Isoheptadecanoylcardiolipin (B. subtilis) + 0.00858713 Anteisoheptadecanoylcardiolipin (B. subtilis) + Protein biosynthesis + DNA replication + RNA transcription => 45.354 H2O + 41.257 ADP + 41.2491 Phosphate + 0.184893 PPi + 0.00793966 Dimethylbenzimidazole + 0.00793966 Cobinamide + Biomass + 0.00793966 apo-ACP + 0.00722423 Peptidoglycan polymer (n-1 subunits)